Pathway: Folate biosynthesis - Streptomyces sp. VB1
KEGG pathway stvb00790
Organism: Streptomyces sp. VB1 (Prokaryotes > Bacteria > Actinomycetota > Streptomyces)
Projected from a reference pathway through KEGG orthologs, so not all of it need apply to this organism.
Only part of this genome's gene assignments is listed here.
Class: Metabolism > Metabolism of cofactors and vitamins

[Tetrahydrofolate biosynthesis, GTP => THF (module M00126, partly present)]
1) GTP => Formamidopyrimidine nucleoside triphosphate. GTP + H2O <=> Formamidopyrimidine nucleoside triphosphate (R00428, EC 3.5.4.16). Catalysed by GTP cyclohydrolase IA: folE (OH133_21480).
2) Formamidopyrimidine nucleoside triphosphate => 2,5-Diaminopyrimidine nucleoside triphosphate. Formamidopyrimidine nucleoside triphosphate + H2O <=> 2,5-Diaminopyrimidine nucleoside triphosphate + Formate (R05046, EC 3.5.4.16). Catalysed by GTP cyclohydrolase IA: folE.
3) 2,5-Diaminopyrimidine nucleoside triphosphate <=> 2,5-Diamino-6-(5'-triphosphoryl-3',4'-trihydroxy-2'-oxopentyl)-amino-4-oxopyrimidine (R05048, EC 3.5.4.16). Catalysed by GTP cyclohydrolase IA: folE.
4) 2,5-Diamino-6-(5'-triphosphoryl-3',4'-trihydroxy-2'-oxopentyl)-amino-4-oxopyrimidine => 7,8-Dihydroneopterin 3'-triphosphate. 7,8-Dihydroneopterin 3'-triphosphate + H2O <=> 2,5-Diamino-6-(5'-triphosphoryl-3',4'-trihydroxy-2'-oxopentyl)-amino-4-oxopyrimidine (R04639, EC 3.5.4.16). Catalysed by GTP cyclohydrolase IA: folE.
5) 7,8-Dihydroneopterin 3'-triphosphate => Dihydroneopterin phosphate. Reaction R04638.
6) Dihydroneopterin phosphate => 7,8-Dihydroneopterin. Reaction R04621.
* Alternative to steps 5-6: 7,8-Dihydroneopterin 3'-triphosphate => 7,8-Dihydroneopterin. 7,8-Dihydroneopterin 3'-triphosphate + 3 H2O <=> 7,8-Dihydroneopterin + 3 Orthophosphate (R04620, EC 3.1.3.1). Catalysed by alkaline phosphatase D: OH133_34030.
7) 7,8-Dihydroneopterin => 6-(Hydroxymethyl)-7,8-dihydropterin. 7,8-Dihydroneopterin <=> Glycolaldehyde + 6-(Hydroxymethyl)-7,8-dihydropterin (R03504, EC 4.1.2.25). Catalysed by 7,8-dihydroneopterin aldolase/epimerase/oxygenase: folB (OH133_21495).
8) 6-(Hydroxymethyl)-7,8-dihydropterin => 6-Hydroxymethyl-7,8-dihydropterin diphosphate. ATP + 6-(Hydroxymethyl)-7,8-dihydropterin <=> AMP + 6-Hydroxymethyl-7,8-dihydropterin diphosphate (R03503, EC 2.7.6.3). Catalysed by 2-amino-4-hydroxy-6-hydroxymethyldihydropteridine diphosphokinase: folK (OH133_21490).
9) From the product of step 7: 6-(Hydroxymethyl)-7,8-dihydropterin => Dihydropteroate. 6-(Hydroxymethyl)-7,8-dihydropterin + 4-Aminobenzoate <=> Dihydropteroate + H2O (R03066, EC 2.5.1.15). Catalysed by dihydropteroate synthase: folP (OH133_21505).
10) From the product of step 8: 6-Hydroxymethyl-7,8-dihydropterin diphosphate => Dihydropteroate. 6-Hydroxymethyl-7,8-dihydropterin diphosphate + 4-Aminobenzoate <=> Diphosphate + Dihydropteroate (R03067, EC 2.5.1.15). Catalysed by dihydropteroate synthase: folP.
11) Dihydropteroate => Dihydrofolate. Reaction R02237.
12) Dihydrofolate <=> Tetrahydrofolate. Reaction R00936 or R00939.

[Further reactions]
* GTP => (8S)-3',8-Cyclo-7,8-dihydroguanosine 5'-triphosphate. GTP + S-Adenosyl-L-methionine + Reduced acceptor <=> (8S)-3',8-Cyclo-7,8-dihydroguanosine 5'-triphosphate + 5'-Deoxyadenosine + L-Methionine + Acceptor (R09394, EC 4.1.99.22). Catalysed by GTP 3',8-cyclase: moaA (OH133_30355).
* (8S)-3',8-Cyclo-7,8-dihydroguanosine 5'-triphosphate => Precursor Z. (8S)-3',8-Cyclo-7,8-dihydroguanosine 5'-triphosphate + H2O <=> Precursor Z + Diphosphate (R11372, EC 4.6.1.17). Catalysed by cyclic pyranopterin monophosphate synthase: moaC (OH133_22575).
* 7,8-Dihydroneopterin => 7,8-Dihydroxanthopterin. 7,8-Dihydroneopterin + Oxygen <=> 7,8-Dihydroxanthopterin + Formate + Glycolaldehyde (R11037, EC 1.13.11.81). Catalysed by 7,8-dihydroneopterin aldolase/epimerase/oxygenase: folB.
* 7,8-Dihydroneopterin <=> 7,8-Dihydromonapterin (R11073, EC 5.1.99.8). Catalysed by 7,8-dihydroneopterin aldolase/epimerase/oxygenase: folB.
